Folate biosynthesis in Porphyromonas cangingivalis
Subsystem of 36874.15 (emmamglass/ProbioticsAndWomensHealth), a genome-scale metabolic model of Porphyromonas cangingivalis. It holds 14 reactions and 17 genes.
The model file names no subsystems; reactions are grouped by the subsystem or pathway that their identifiers have in BiGG, VMH, KEGG or MetaCyc, so a group may be only a fragment of its pathway.
Gene identifiers with a prefix, such as pcag:NCTC12856_00609, appear to be sequence matches in KEGG and can belong to other species.

- Chorismate + L-Glutamine <=> ADC + L-Glutamate in the cytosol. Aminodeoxychorismate Synthase (EC 2.6.1.85), encoded by pcag:NCTC12856_00609 or rha:RHA1_ro06665.
- Dihydropteroate + ATP + L-Glutamate => ADP + Phosphate + H+ + Dihydrofolate in the cytosol. 7,8-dihydrofolate synthetase (EC 6.3.2.12, 6.3.2.17), encoded by pcag:NCTC12856_01983.
- ADC => Pyruvate + H+ + ABEE in the cytosol. Aminodeoxychorismate Lyase (EC 4.1.3.38), encoded by pcag:NCTC12856_00610.
- ABEE + 2-Amino-4-hydroxy-6-hydroxymethyl-7-8-dihydropteridinediphosphate => PPi + Dihydropteroate in the cytosol. (2-amino-4-hydroxy-7,8-dihydropteridin-6-yl)methyl-diphosphate:4-aminobenzoate 2-amino-4-hydroxydihydropteridine-6-methenyltransferase (EC 2.5.1.15), encoded by pcag:NCTC12856_01833.
- ABEE + 6-hydroxymethyl dihydropterin <=> H2O + Dihydropteroate in the cytosol. 2-Amino-4-hydroxy-6-hydroxymethyl-7,8-dihydropteridine:4- (EC 2.5.1.15), encoded by pcag:NCTC12856_01833.
- H2O + GTP => Formamidopyrimidine nucleoside triphosphate + H+ in the cytosol. Gtp 8,9-Hydrolase (EC 3.5.4.16), encoded by hmr:Hipma_1247 or wsu:WS2117 or pcag:NCTC12856_00678.
- H2O + Formamidopyrimidine nucleoside triphosphate <=> Formate + 2,5-Diaminopyrimidine nucleoside triphosphate + H+ in the cytosol. Formamidopyrimidine Nucleoside Triphosphate Amidohydrolase (EC 3.5.4.16), encoded by hmr:Hipma_1247 or wsu:WS2117 or pcag:NCTC12856_00678.
- 2,5-Diaminopyrimidine nucleoside triphosphate <=> 2,5-Diamino-6-(5'-triphosphoryl-3',4'-trihydroxy-2'-oxopentyl)- amino-4-oxopyrimidine in the cytosol. 2,5-Diaminopyrimidine Nucleoside Triphosphate Mutase (EC 3.5.4.16), encoded by hmr:Hipma_1247 or wsu:WS2117 or pcag:NCTC12856_00678.
- 2,5-Diamino-6-(5'-triphosphoryl-3',4'-trihydroxy-2'-oxopentyl)- amino-4-oxopyrimidine => 7,8-Dihydroneopterin 3'-triphosphate + H2O in the cytosol. 2-Amino-4-Hydroxy-6-(Erythro-1,2,3-Trihydroxypropyl) Dihydropteridine Triphosphate Hydrolase (EC 3.5.4.16), encoded by hmr:Hipma_1247 or wsu:WS2117 or pcag:NCTC12856_00678.
- 3 H2O + 7,8-Dihydroneopterin 3'-triphosphate => Dihydroneopterin + 3 Phosphate + 2 H+ in the cytosol. 2-Amino-4-Hydroxy-6-(Erythro-1,2,3-Trihydroxypropyl) Dihydropteridine Triphosphate Phosphohydrolase (Alkaline Optimum) (EC 3.1.3.1), encoded by pcag:NCTC12856_00764 or pmo:Pmob_1448 or llm:llmg_1854.
- Dihydroneopterin <=> Glycolaldehyde + 6-hydroxymethyl dihydropterin in the cytosol. Dihydroneopterin Aldolase (EC 4.1.2.25), encoded by pcag:NCTC12856_00701.
- 6-hydroxymethyl dihydropterin + ATP <=> 2-Amino-4-hydroxy-6-hydroxymethyl-7-8-dihydropteridinediphosphate + AMP + 2 H+ in the cytosol. 2-amino-4-hydroxy-6-hydroxymethyldihydropteridine diphosphokinase (EC 2.7.6.3), encoded by bvs:BARVI_11575 or pcag:NCTC12856_00022.
- H2O + GTP => 8-amino-2,12,12-trihydroxy-4,4a,5a,6,9,10,11,11a,12,12a-decahydro-[1,3,2]dioxaphosphinino[4',5':5,6]pyrano[3,2-g]pteridine 2-oxide + PPi + H+ in the cytosol. Molybdenum Cofactor Biosynthesis Protein 1 (EC 4.1.99.18), encoded by mmp:MMP0571 or mtuh:I917_06110.
- 2-amino-4-oxo-4,7-dihydro-3H-pyrrolo[2,3-d]pyrimidine-5-carboxylate + ATP + NH3 => 7-Cyano-7-deazaguanine + H2O + ADP + Phosphate + H+ in the cytosol. 7-carboxy-7-carbaguanine:ammonia ligase (ADP-forming) (EC 6.3.4.20), encoded by pcag:NCTC12856_01067.